Path2Models BMID000000142148: genome-scale metabolic model of Shewanella putrefaciens (strain 200)
Generated automatically from KEGG and MetaCyc with the SuBliMinaL Toolbox for the Path2Models project (PMID 24180668). The file also holds 1038 placeholder transport steps without genes, one for each metabolite, which are not listed.

The model has 1040 reactions, 2019 metabolites and 639 genes. Metabolites by compartment: intracellular 994, extracellular 992, biomass 33.
The model assigns no subsystems; reactions are grouped by the KEGG pathway of their KEGG reaction, so a group may be only a fragment of its pathway. Arrows are two-way because the pipeline did not curate directions.

Subsystems (reactions, genes):
- Purine metabolism: 88, 72
- Pyrimidine metabolism: 73, 50
- Arginine and proline metabolism: 46, 38
- Pyruvate metabolism: 37, 55
- Glycolysis / Gluconeogenesis: 35, 41
- Cysteine and methionine metabolism: 35, 27
- Porphyrin and chlorophyll metabolism: 32, 32
- Valine, leucine and isoleucine degradation: 31, 25
- Phenylalanine, tyrosine and tryptophan biosynthesis: 31, 20
- Glycine, serine and threonine metabolism: 29, 30
- Ubiquinone and other terpenoid-quinone biosynthesis: 29, 19
- Fatty acid biosynthesis: 28, 17
- Fatty acid degradation: 28, 11
- Alanine, aspartate and glutamate metabolism: 28, 29
- Carbon fixation pathways in prokaryotes: 27, 60
- Citrate cycle (TCA cycle): 26, 44
- Methane metabolism: 25, 35
- One carbon pool by folate: 25, 17
- Glycerophospholipid metabolism: 25, 17
- Folate biosynthesis: 25, 20
- Valine, leucine and isoleucine biosynthesis: 24, 15
- Amino sugar and nucleotide sugar metabolism: 23, 24
- Pentose phosphate pathway: 22, 19
- Reactions with no subsystem: 22, 52
- Nitrogen metabolism: 22, 16
- Aminoacyl-tRNA biosynthesis: 22, 24
- Carbon fixation in photosynthetic organisms: 20, 20
- Fatty acid elongation: 20, 9
- Propanoate metabolism: 19, 16
- Glyoxylate and dicarboxylate metabolism: 19, 32
- Pantothenate and CoA biosynthesis: 19, 20
- Lipopolysaccharide biosynthesis: 18, 15
- Butanoate metabolism: 17, 35
- Starch and sucrose metabolism: 16, 14
- Glutathione metabolism: 16, 25
- Terpenoid backbone biosynthesis: 15, 11
- Lysine biosynthesis: 15, 15
- Nicotinate and nicotinamide metabolism: 15, 14
- Biotin metabolism: 15, 15
- Peptidoglycan biosynthesis: 14, 11
- Histidine metabolism: 14, 13
- Sulfur metabolism: 13, 13
- Selenocompound metabolism: 12, 13
- Biosynthesis of unsaturated fatty acids: 11, 16
- Phenylalanine metabolism: 11, 9
- Riboflavin metabolism: 11, 9
- Tyrosine metabolism: 10, 12
- Glycerolipid metabolism: 10, 9
- beta-Alanine metabolism: 10, 9
- Chlorocyclohexane and chlorobenzene degradation: 10, 3
- Thiamine metabolism: 10, 8
- Vitamin B6 metabolism: 10, 6
- Tryptophan metabolism: 9, 9
- Fructose and mannose metabolism: 8, 5
- Pentose and glucuronate interconversions: 8, 7
- Lysine degradation: 8, 8
- Chloroalkane and chloroalkene degradation: 8, 5
- Taurine and hypotaurine metabolism: 7, 11
- D-Glutamine and D-glutamate metabolism: 7, 10
- Inositol phosphate metabolism: 6, 4
- Streptomycin biosynthesis: 6, 12
- Cyanoamino acid metabolism: 5, 6
- C5-Branched dibasic acid metabolism: 5, 9
- Galactose metabolism: 4, 4
- Ascorbate and aldarate metabolism: 4, 3
- Benzoate degradation: 4, 4
- Aminobenzoate degradation: 4, 6
- Styrene degradation: 4, 3
- Polyketide sugar unit biosynthesis: 4, 10
- Ether lipid metabolism: 4, 1
- Arachidonic acid metabolism: 4, 5
- Lipoic acid metabolism: 4, 2
- Synthesis and degradation of ketone bodies: 3, 4
- Glucosinolate biosynthesis: 3, 3
- Geraniol degradation: 3, 3
- Toluene degradation: 3, 3
- Nitrotoluene degradation: 3, 1
- Limonene and pinene degradation: 3, 3
- Phenylpropanoid biosynthesis: 3, 1
- Penicillin and cephalosporin biosynthesis: 2, 2
- Novobiocin biosynthesis: 2, 3
- Isoquinoline alkaloid biosynthesis: 2, 2
- Tropane, piperidine and pyridine alkaloid biosynthesis: 2, 2
- Fluorobenzoate degradation: 2, 2
- D-Alanine metabolism: 2, 2
- alpha-Linolenic acid metabolism: 2, 1
- Naphthalene degradation: 2, 3
- Butirosin and neomycin biosynthesis: 2, 1
- Caprolactam degradation: 2, 2
- Glycosphingolipid biosynthesis - ganglio series: 2, 1
- Retinol metabolism: 2, 1
- Glycosaminoglycan degradation: 2, 1
- Biosynthesis of siderophore group nonribosomal peptides: 1, 1
- Dioxin degradation: 1, 1
- Xylene degradation: 1, 1
- Benzoxazinoid biosynthesis: 1, 1
- Biosynthesis of vancomycin group antibiotics: 1, 3
- Biosynthesis of type II polyketide products: 1, 1
- Linoleic acid metabolism: 1, 1
- Zeatin biosynthesis: 1, 1
- Biosynthesis of ansamycins: 1, 1
- Phosphonate and phosphinate metabolism: 1, 1

Biomass reaction BIOMASS_REACTION: glycine + L-tyrosine zwitterion + L-aspartate(1-) + L-lysinium(1+) + L-threonine zwitterion + L-isoleucine zwitterion + L-leucine zwitterion + L-valine zwitterion + L-argininium(1+) + L-asparagine zwitterion + glutamate(1-) + L-glutamine zwitterion + L-proline + L-histidine zwitterion + L-alanine zwitterion + L-serine + L-cysteine zwitterion + L-methionine zwitterion + L-phenylalanine + L-tryptophan zwitterion + AMP + GMP(3-) + CMP + UMP(2-) + dAMP + dGMP(2-) + dCMP(2-) + dTMP + glycogen + ATP => ADP + phosphate + biomass